AGORA 1.03 Brevibacillus brevis NBRC 100599: genome-scale metabolic model of Brevibacillus brevis NBRC 100599
AGORA reconstructs the metabolism of human gut microbes semi-automatically (Magnusdottir et al. 2017, PMID 27893703).

The model has 1603 reactions, 1313 metabolites and 1208 genes. Metabolites by compartment: cytosol 1156, extracellular space 157.

Subsystems (reactions, genes):
- Transport, extracellular: 187, 191
- Glycerophospholipid metabolism: 178, 31
- Exchange/demand reaction: 166, 115
- Fatty acid synthesis: 157, 54
- Nucleotide interconversion: 69, 40
- Cell wall biosynthesis: 52, 31
- Valine, leucine, and isoleucine metabolism: 45, 46
- Methionine and cysteine metabolism: 37, 42
- Arginine and proline metabolism: 35, 57
- Glycolysis/gluconeogenesis: 32, 49
- Folate metabolism: 30, 31
- Vitamin B12 metabolism: 28, 26
- Glycine, serine, alanine, and threonine metabolism: 26, 40
- Citric acid cycle: 24, 25
- Pyrimidine synthesis: 24, 18
- Pentose phosphate pathway: 23, 18
- NAD metabolism: 20, 21
- Aminosugar metabolism: 18, 23
- Peptide metabolism: 18, 7
- Pyrimidine catabolism: 18, 28
- Phenylalanine metabolism: 17, 32
- Tryptophan metabolism: 16, 20
- Pyruvate metabolism: 16, 27
- Ubiquinone and other terpenoid-quinone biosynthesis: 16, 5
- Histidine metabolism: 16, 30
- Propanoate metabolism: 15, 33
- Vitamin B2 metabolism: 15, 16
- Glyoxylate and dicarboxylate metabolism: 15, 25
- Terpenoid backbone biosynthesis: 14, 9
- Glutamate metabolism: 13, 14
- CoA synthesis: 12, 12
- Thiamine metabolism: 12, 10
- Fructose and mannose metabolism: 12, 13
- Tyrosine metabolism: 11, 11
- Fatty acid oxidation: 11, 17
- Purine synthesis: 11, 12
- Alanine and aspartate metabolism: 11, 34
- Reactions with no subsystem: 11, 29
- Butanoate metabolism: 10, 18
- Heme synthesis: 10, 13
- Lysine metabolism: 9, 11
- Purine catabolism: 9, 11
- Biotin metabolism: 9, 17
- Pentose and glucuronate interconversions: 8, 11
- Urea cycle: 8, 12
- Starch and sucrose metabolism: 8, 5
- Vitamin B6 metabolism: 7, 8
- Oxidative phosphorylation: 6, 12
- Nitrogen metabolism: 6, 3
- Unassigned: 6, 13
- Glutathione metabolism: 5, 11
- Sulfur metabolism: 5, 18
- Galactose metabolism: 5, 7
- Ascorbate and aldarate metabolism: 4, 4
- beta-Alanine metabolism: 4, 13
- Nucleotide salvage pathway: 4, 4
- Tetrahydrobiopterin metabolism: 4, 5
- Inositol phosphate metabolism: 4, 4
- Cholesterol metabolism: 4, 4
- Plant polysaccharide degradation: 4, 2
- Miscellaneous: 3, 3
- ROS detoxification: 3, 11
- Aminobenzoate degradation: 2, 4
- tRNA Charging: 2, 2
- Lipopolysaccharide biosynthesis: 2, 2
- Biosynthesis of siderophore group nonribosomal peptides: 2, 3
- Squalene and cholesterol synthesis: 2, 2
- Naphthalene degradation: 2, 4
- Selenoamino acid metabolism: 2, 3
- Phosphonate and phosphinate metabolism: 1, 1
- Benzoate degradation: 1, 1
- Others: 1, 2
- Nucleotide sugar metabolism: 1, 1
- Taurine and hypotaurine metabolism: 1, 2
- Aminophosphonate metabolism: 1, 1
- Methane metabolism: 1, 1
- Vitamin A metabolism: 1, 3
- Lipoate metabolism: 1, 2
- Carbon fixation in photosynthetic organisms: 1, 1
- Steroid metabolism: 1, 1
- CoA catabolism: 1, 1
- Bile acid synthesis: 1, 3

Biomass reaction biomass191: 0.0079397 10-Formyltetrahydrofolate + 0.0079397 2-Demethylmenaquinone 8 + 0.0079397 5-Methyltetrahydrofolate + 0.0079397 acyl carrier protein + 0.0018061 Peptidoglycan polymer (n subunits) + 0.0079397 Adenosylcobalamin + 0.0018061 Anteisoheptadecanoyllipoteichoic acid (n=24), linked, unsubstituted + 0.0018061 Anteisoheptadecanoyllipoteichoic acid (n=24), linked, N-acetyl-D-glucosamine + 0.0018061 Anteisoheptadecanoyllipoteichoic acid (n=24), linked, D-alanine substituted + 0.0018061 Anteisoheptadecanoyllipoteichoic acid (n=24), linked, glucose substituted + 0.26756 L-alanine + 0.0079397 S-Adenosyl-L-methionine + 0.1934 L-argininium(1+) + 0.14833 L-asparagine + 0.14833 L-aspartate(1-) + 41.2914 ATP + 0.0079397 calcium(2+) + 0.0079397 Chloride + 0.0085871 cardiolipin (tetraoctadecanoyl, n-C18:0) + 0.0085871 cardiolipin (14-methyl-hexadecanoyl, anteiso-C17) + 0.0085871 cardiolipin (15-methyl-hexadecanoyl, iso-C17) + 0.0079397 Coenzyme A + 0.0079397 Co2+ + 0.026124 CTP + 0.0079397 Cu2+ + 0.056954 L-cysteine + 0.01417 dATP + 0.012704 dCTP + 0.012704 dGTP + DNA replication + 0.01417 dTTP + 0.0079397 Flavin adenine dinucleotide oxidized + 0.0079397 Fe2+ + 0.0079397 Fe3+ + 0.26101 L-glutamine + 0.26101 L-glutamate(1-) + 0.40933 Glycine + 0.0018061 glycerol teichoic acid (n=45), linked, unsubstituted + 0.0018061 glycerol teichoic acid (n=45), linked, D-ala substituted + 0.0018061 glycerol teichoic acid (n=45), linked, glucose substituted + 0.0079397 Reduced glutathione + 0.042403 GTP + 41.257 proton + 0.081948 L-histidine + 0.0018061 Isoheptadecanoyllipoteichoic acid (n=24), linked, unsubstituted + 0.0018061 Isoheptadecanoyllipoteichoic acid (n=24), linked, N-acetyl-D-glucosamine + 0.0018061 Isoheptadecanoyllipoteichoic acid (n=24), linked, D-alanine substituted + 0.0018061 Isoheptadecanoyllipoteichoic acid (n=24), linked, glucose substituted + 0.27043 L-isoleucine + 0.0079397 potassium + 0.34746 L-leucine + 0.3237 L-lysinium(1+) + 0.1135 L-methionine + 0.0079397 magnesium + 0.0079397 Mn2+ + 0.0079397 Menaquinone 8 + 0.0079397 Nicotinamide adenine dinucleotide + 0.0079397 Nicotinamide adenine dinucleotide phosphate + 0.0085871 phosphatidylethanolamine (dioctadecanoyl, n-C18:0) + 0.0085871 Phosphatidylethanolamine (14-methyl-hexadecanoyl, anteiso-C17) + 0.0085871 Phosphatidylethanolamine (15-methyl-hexadecanoyl, iso-C17) + 0.0085871 Phosphatidylglycerol (dioctadecanoyl, n-C18:0) + 0.0085871 Phosphatidylglycerol (14-methyl-hexadecanoyl, anteiso-C17) + 0.0085871 Phosphatidylglycerol (15-methyl-hexadecanoyl, iso-C17) + 0.17619 L-phenylalanine + 0.0079397 Protoheme + 0.16103 L-proline + Protein biosynthesis + 0.0079397 Putrescine + 0.0079397 Pyridoxal 5-phosphate + 0.0079397 Ubiquinone-8 + 0.0079397 Riboflavin + RNA transcription + 0.21675 L-serine + 0.0079397 Siroheme + 0.0079397 sulfate + 0.0079397 Spermidine + 0.0018061 Stearoyllipoteichoic acid (n=24), linked, unsubstituted + 0.0018061 Stearoyllipoteichoic acid (n=24), linked, N-acetyl-D-glucosamine + 0.0018061 Stearoyllipoteichoic acid (n=24), linked, D-alanine substituted + 0.0018061 Stearoyllipoteichoic acid (n=24), linked, glucose substituted + 0.0018061 minor teichoic acid (acetylgalactosamine glucose phosphate, n=30) + 0.0079397 5,6,7,8-Tetrahydrofolate + 0.0079397 Thiamine diphosphate + 0.18684 L-threonine + 0.054496 L-tryptophan + 0.11104 L-tyrosine + 0.0018061 Undecaprenyl diphosphate + 0.028225 UTP + 0.30772 L-valine + 0.0079397 Zinc => 0.0072242 Peptidoglycan polymer (n-1 subunits) + 41.257 ADP + 0.0079397 apoprotein + Produced biomass + 0.0079397 Cobinamide + 0.0079397 5,6-Dimethylbenzimidazole + 45.354 Water + 41.2491 hydrogenphosphate + 0.18489 Diphosphate